Drug metabolism in Escherichia coli KTE34
Subsystem of AGORA2 Escherichia coli KTE34, a genome-scale metabolic model of Escherichia coli KTE34, version 2.01. It holds 184 reactions and 3 genes.

reaction | equation | compartment | EC | gene rule | PMID
1HIBUP_S_GLCAASE: 1-hydroxy S-ibuprofen beta-glucuronidase | 1-hydroxy S-ibuprofen-glucuronide + Water -> 1-hydroxy S-ibuprofen + D-glucuronate + proton | cytosol | - | 1169352.3.1795_56.peg | -
1HMDGLUC_GLCAASE: 1-OH-midazolam-glucuronide beta-glucuronidase | 1-OH-midazolam-glucuronide + Water -> 1-OH-midazolam + D-glucuronate | cytosol | - | 1169352.3.1795_56.peg | -
2HATVACIDGLUC_GLCAASE: 2-hydroxy-atorvastatin-acyl-glucuronide beta-glucuronidase | 2-hydroxy-atorvastatin-acyl-glucuronide + Water -> 2-hydroxy-atorvastatin-acid / ortho-hydroxy-atorvastatin acid + D-glucuronate + proton | cytosol | - | 1169352.3.1795_56.peg | -
2HATVLACGLUC_GLCAASE: 2-hydroxy-atorvastatin-lactone-glucuronide beta-glucuronidase | 2-hydroxy-atorvastatin-lactone-glucuronide + Water -> 2-hydroxy-atorvastatin-lactone / ortho-hydroxy-atorvastatin lactone + D-glucuronate | cytosol | - | 1169352.3.1795_56.peg | -
2HIBUP_S_GLCAASE: 2-hydroxy-S-ibuprofen beta-glucuronidase | 2-hydroxy S-ibuprofen-glucuronide + Water -> 2-hydroxy-S-ibuprofen + D-glucuronate + proton | cytosol | - | 1169352.3.1795_56.peg | -
2OH_CBZ_GLC_GLCAASE: 2-Hydroxy Carbamazepine Glucuronide beta-glucuronidase | 2-Hydroxy Carbamazepine Glucuronide + Water -> 2-Hydroxycarbamazepine + D-glucuronate | cytosol | - | 1169352.3.1795_56.peg | -
2OH_MTZ_GLC_GLCAASE: 2-Hydroxymetronidazole Glucuronide beta-glucuronidase | 2-Hydroxymetronidazole Glucuronide + Water -> 2-Hydroxymetronidazole + D-glucuronate | cytosol | - | 1169352.3.1795_56.peg | -
3HIBUP_S_GLCAASE: 3-hydroxy S-ibuprofen beta-glucuronidase | 3-hydroxy S-ibuprofen-glucuronide + Water -> 3-hydroxy S-ibuprofen + D-glucuronate + proton | cytosol | - | 1169352.3.1795_56.peg | -
3OH_CBZ_GLC_GLCAASE: 3-Hydroxy Carbamazepine Glucuronide beta-glucuronidase | 3-Hydroxy Carbamazepine Glucuronide + Water -> 3-Hydroxycarbamazepine + D-glucuronate | cytosol | - | 1169352.3.1795_56.peg | -
3OH_DLOR_GLC_GLCAASE: 3-Hydroxydesloratadine Glucuronide beta-glucuronidase | 3-Hydroxydesloratadine Glucuronide + Water -> 3-Hydroxydesloratadine + D-glucuronate | cytosol | - | 1169352.3.1795_56.peg | -
3OH_MDEA_GLC_GLCAASE: 3-Hydroxy N-Desethylamiodarone Glucuronide (3-Hydroxy_MDEA_Glc) (M15) beta-glucuronidase | 3-Hydroxy N-Desethylamiodarone Glucuronide (3-Hydroxy_MDEA_Glc) (M15) + Water -> 3-Hydroxy N-Desethylamiodarone (3-Hydroxy_MDEA) (M8) + D-glucuronate | cytosol | - | 1169352.3.1795_56.peg | -
3OH_MXN_GLC_GLCAASE: 3-Hydroxymorphinan O-Glucuronide beta-glucuronidase | 3-Hydroxymorphinan O-Glucuronide + Water -> 3-Hydroxymorphinan + D-glucuronate | cytosol | - | 1169352.3.1795_56.peg | -
4DH_TPNO_1GLC_GLCAASE: 4-Dehydroxytempol 1-O-Glucuronide beta-glucuronidase | 4-Dehydroxytempol 1-O-Glucuronide + Water -> 4-Dehydroxytempol + D-glucuronate + proton | cytosol | - | 1169352.3.1795_56.peg | -
4HMDGLUC_GLCAASE: 4-OH-midazolam-glucuronide beta-glucuronidase | 4-OH-midazolam-glucuronide + Water -> 4-OH-midazolam + D-glucuronate | cytosol | - | 1169352.3.1795_56.peg | -
4OH_DCF_GLC_GLCAASE: 4-Hydroxydiclofenac Glucuronide beta-glucuronidase | 4-Hydroxydiclofenac Glucuronide + Water -> 4-Hydroxydiclofenac + D-glucuronate + proton | cytosol | - | 1169352.3.1795_56.peg | -
4OH_KP_GLC_GLCAASE: 4-Hydroxybenzyl Ketoprofen Glucuronide beta-glucuronidase | 4-Hydroxybenzyl Ketoprofen Glucuronide + Water -> 4-Hydroxybenzyl Ketoprofen + D-glucuronate + proton | cytosol | - | 1169352.3.1795_56.peg | -
4OH_LEVOLE_GLC_GLCAASE: 4-Hydroxy Levamisole Glucuronide beta-glucuronidase | 4-Hydroxy Levamisole Glucuronide + Water -> 4-Hydroxy Levamisole (M1) + D-glucuronate | cytosol | - | 1169352.3.1795_56.peg | -
4OH_METH_GLC_GLCAASE: 4-Hydroxymethamphetamine Glucuronide beta-glucuronidase | 4-Hydroxymethamphetamine Glucuronide + Water -> 4-Hydroxymethamphetamine + D-glucuronate + proton | cytosol | - | 1169352.3.1795_56.peg | -
4OH_PROPL_GLC_GLCAASE: 4-Hydroxypropranolol Glucuronide beta-glucuronidase | 4-Hydroxypropranolol Glucuronide + Water -> 4-Hydroxypropanolol + D-glucuronate | cytosol | - | 1169352.3.1795_56.peg | -
4OH_TRZ_GLC_GLCAASE: 4-Hydroxy Triazolam Glucuronide beta-glucuronidase | 4-Hydroxy Triazolam Glucuronide + Water -> 4-Hydroxytriazolam + D-glucuronate | cytosol | - | 1169352.3.1795_56.peg | -
4OH_VCZ_GLC_GLCAASE: 4-Hydroxyvoriconazole Glucuronide beta-glucuronidase | 4-Hydroxyvoriconazole Glucuronide + Water -> 4-Hydroxyvoriconazole + D-glucuronate + proton | cytosol | - | 1169352.3.1795_56.peg | -
5OHFVSGLU_GLCAASE: 5-hydroxy-fluvastatin-glucuronide beta-glucuronidase | 5-hydroxy-fluvastatin-glucuronide + Water -> 5-hydroxy-fluvastatin + D-glucuronate | cytosol | - | 1169352.3.1795_56.peg | -
5OH_SULFP_GLC_GLCAASE: 5-Hydroxy-Sulfapyridine-O-Glucuronide beta-glucuronidase | 5-Hydroxy-Sulfapyridine-O-Glucuronide + Water -> 5-Hydroxy-Sulfapyridine + D-glucuronate + proton | cytosol | - | 1169352.3.1795_56.peg | -
6BHGLZGLC_GLCAASE: 6-beta-OH-gliclazide-glucuronide beta-glucuronidase | 6-beta-OH-gliclazide-glucuronide + Water -> 6-beta-OH-gliclazide + D-glucuronate | cytosol | - | 1169352.3.1795_56.peg | -
6OHFVSGLU_GLCAASE: 6-hydroxy-fluvastatin-glucuronide beta-glucuronidase | 6-hydroxy-fluvastatin-glucuronide + Water -> 6-hydroxy-fluvastatin + D-glucuronate | cytosol | - | 1169352.3.1795_56.peg | -
7BHGLZ_GLCAASE: 7-beta-OH-gliclazide beta-glucuronidase | 7-beta-OH-gliclazide-glucuronide + Water -> 7-beta-OH-gliclazide + D-glucuronate | cytosol | - | 1169352.3.1795_56.peg | -
7OH_EFV_GLC_GLCAASE: 7-hydroxy-Efavirenz Glucuronide beta-glucuronidase | 7-hydroxy-Efavirenz Glucuronide + Water -> 7-hydroxy-Efavirenz + D-glucuronate + proton | cytosol | - | 1169352.3.1795_56.peg | -
814DIOH_EFV_GLC_GLCAASE: 8 14-Dihydroxyefavirenz Glucuronide beta-glucuronidase | 8,14-Dihydroxyefavirenz Glucuronide + Water -> 8,14-Dihydroxyefavirenz + D-glucuronate + proton | cytosol | - | 1169352.3.1795_56.peg | -
8OH_EFV_GLC_GLCAASE: 8-hydroxy-Efavirenz Glucuronide beta-glucuronidase | 8-hydroxy-Efavirenz Glucuronide + Water -> 8-hydroxy-Efavirenz + D-glucuronate + proton | cytosol | - | 1169352.3.1795_56.peg | -
AC5ASAc: 5-aminosalicylic acid acetylation | 5-Aminosalicylic Acid (Mesalamine) + Acetyl-CoA -> N-Acetyl-5-Aminosalicylic Acid + Coenzyme A | cytosol | - | 1169352.3.1586_48.peg | -
ACMPGLU_GLCAASE: Acetaminophen glucuronide beta-glucuronidase | Acetaminophen glucuronide + Water -> acetaminophen/ paracetamol + D-glucuronate | cytosol | - | 1169352.3.1795_56.peg | -
ACMP_GLC_GLCAASE: Acetaminophen Glucuronide beta-glucuronidase | Acetaminophen Glucuronide + Water -> acetaminophen/ paracetamol + D-glucuronate | cytosol | - | 1169352.3.1795_56.peg | -
AC_AMN_B_GLY_GLC_GLCAASE: Acetyl 4-Aminobenzoylglycine Glucuronide beta-glucuronidase | Acetyl 4-Aminobenzoylglycine Glucuronide + Water -> Acetyl 4-Aminobenzoylglycine + D-glucuronate | cytosol | - | 1169352.3.1795_56.peg | -
ALKP_R788epp: Glycerone Phosphate Phosphohydrolase (Fostamatinib), periplasmatic | O2 [periplasm] + R788 (Fostamatinib) [periplasm] -> Carbon dioxide [periplasm] + proton [cytosol] + hydrogenphosphate [cytosol] + R406 [periplasm] | several | - | - | -
ALPZ_4OH_GLC_GLCAASE: 4-Hydroxyalprazolam Glucuronide beta-glucuronidase | 4-Hydroxyalprazolam Glucuronide + Water -> 4-Hydroxyalprazolam + D-glucuronate | cytosol | - | 1169352.3.1795_56.peg | -
ALPZ_AOH_GLC_GLCAASE: Alpha-Hydroxyalprazolam Glucuronide beta-glucuronidase | Alpha-Hydroxyalprazolam Glucuronide + Water -> Alpha-Hydroxyalprazolam + D-glucuronate | cytosol | - | 1169352.3.1795_56.peg | -
AM14_GLC_GLCAASE: Desmethylalfentanil Glucuronide (AM14 Glucuronide) beta-glucuronidase | Desmethylalfentanil Glucuronide (AM14 Glucuronide) + Water -> Desmethylalfentanil (AM14) + D-glucuronate + proton | cytosol | - | 1169352.3.1795_56.peg | -
AM1CGLC_GLCAASE: AM1c-glucuronide (cyclosporine) beta-glucuronidase | AM1c-glucuronide (cyclosporine) + Water -> AM1c (cyclosporine) + D-glucuronate | cytosol | - | 1169352.3.1795_56.peg | -
AM5_GLC_GLCAASE: N-(4-Hydroxyphenyl)Propanamide Glucuronide (AM5 Glucuronide) beta-glucuronidase | N-(4-Hydroxyphenyl)Propanamide Glucuronide (AM5 Glucuronide) + Water -> N-(4-Hydroxyphenyl)Propanamide (AM5) + D-glucuronate + proton | cytosol | - | 1169352.3.1795_56.peg | -
AM6_GLC_GLCAASE: Desmethylnoralfentanil Glucuronide (AM6 Glucuronide) beta-glucuronidase | Desmethylnoralfentanil Glucuronide (AM6 Glucuronide) + Water -> Desmethylnoralfentanil (AM6) + D-glucuronate + proton | cytosol | - | 1169352.3.1795_56.peg | -
AMIO_C_GLC_GLCAASE: Carboxylamiodarone Glucuronide (M19) beta-glucuronidase | Carboxylamiodarone Glucuronide (M19) + Water -> Carboxylamiodarone (M12) + D-glucuronate + proton | cytosol | - | 1169352.3.1795_56.peg | -
AMIO_GLC_GLCAASE: Amiodarone Glucuronide (M16) beta-glucuronidase | Amiodarone Glucuronide (M16) + Water -> Amiodarone + D-glucuronate + proton | cytosol | - | 1169352.3.1795_56.peg | -
AMNTD_M6_GLC_GLCAASE: Amantadine M6 Glucuronide beta-glucuronidase | Amantadine M6 Glucuronide + Water -> Oxidation Product Of M3 M6 + D-glucuronate | cytosol | - | 1169352.3.1795_56.peg | -
AMN_B_GLY_GLC_GLCAASE: 4-Aminobenzoylglycine Glucuronide beta-glucuronidase | 4-Aminobenzoylglycine Glucuronide + Water -> 4-Aminobenzoylglycine + D-glucuronate | cytosol | - | 1169352.3.1795_56.peg | -
ATVACYLGLUC_GLCAASE: atorvastatin-acyl-glucuronide / G2 beta-glucuronidase | atorvastatin-acyl-glucuronide / G2 -> atorvastatin-lactone + D-glucuronate | cytosol | - | 1169352.3.1795_56.peg | -
ATVETHGLUC_GLCAASE: atorvastatin-ether-glucuronide -G1 beta-glucuronidase | atorvastatin-ether-glucuronide -G1 + 2 Water -> atorvastatin-acid + 2 D-glucuronate | cytosol | - | 1169352.3.1795_56.peg | -
ATVLACGLUC_GLCAASE: atorvastatin-lactone-ether-glucuronide / G3 beta-glucuronidase | atorvastatin-lactone-ether-glucuronide / G3 + Water -> atorvastatin-lactone + D-glucuronate | cytosol | - | 1169352.3.1795_56.peg | -
BHPM_GLC_GLCAASE: Bis-(P-Hydroxy-Phenyl)-Pyridyl-2-Methane Glucuronide beta-glucuronidase | Bis-(P-Hydroxy-Phenyl)-Pyridyl-2-Methane Glucuronide + Water -> (Bis-(P-Hydroxyphenyl)-Pyridyl-2-Methane + D-glucuronate + proton | cytosol | - | 1169352.3.1795_56.peg | -
BILR_M10_GLCAASE: BILR M10 beta-glucuronidase | BILR M10 + Water -> BILR 355 + D-glucuronate + proton | cytosol | - | 1169352.3.1795_56.peg | -
BILR_M12_GLCAASE: BILR M12 beta-glucuronidase | BILR M12 + Water -> BILR M7 + D-glucuronate + proton | cytosol | - | 1169352.3.1795_56.peg | -
BILR_M15_GLCAASE: BILR M15 beta-glucuronidase | BILR M15 + Water -> BILR M14 + D-glucuronate + proton | cytosol | - | 1169352.3.1795_56.peg | -
BILR_M16_GLCAASE: BILR M16 beta-glucuronidase | BILR M16 + Water -> BILR 355 + D-glucuronate + proton | cytosol | - | 1169352.3.1795_56.peg | -
BSN_GLC_GLCAASE: Bosentan Glucuronide beta-glucuronidase | Bosentan Glucuronide + Water -> Bosentan + D-glucuronate + proton | cytosol | - | 1169352.3.1795_56.peg | -
BZ_GLC_GLCAASE: Benzoic Acid Glucuronide beta-glucuronidase | Benzoic Acid Glucuronide + Water -> benzoate + D-glucuronate + proton | cytosol | - | 1169352.3.1795_56.peg | -
CAP_NRepp: Chloramphenicol Microbiota nitroreduction, periplasmatic | Chloramphenicol [periplasm] + proton [cytosol] + Nicotinamide adenine dinucleotide phosphate - reduced [cytosol] <-> Water [cytosol] + Nicotinamide adenine dinucleotide phosphate [cytosol] + Nitrosochloramphenicol [periplasm] | several | - | - | -
CARIBUP_S_GLCAASE: S-carboxy ibuprofen beta-glucuronidase | S-carboxy ibuprofen glucuronide + Water -> S-carboxy ibuprofen + D-glucuronate + proton | cytosol | - | 1169352.3.1795_56.peg | -
CBZ_GLC_GLCAASE: Carbamazepine Glucuronide beta-glucuronidase | Carbamazepine Glucuronide + Water -> Carbamazepine + D-glucuronate | cytosol | - | 1169352.3.1795_56.peg | -
CCOuqpp: Cytochrome Cbb3 oxidase (Ubiquinol), periplasmatic | 4 proton [cytosol] + 0.5 O2 [cytosol] + Ubiquinol-8 [cytosol] -> Water [cytosol] + 4 proton [periplasm] + Ubiquinone-8 [cytosol] | several | - | - | -
CD6168_GLC_GLCAASE: CD6168 Glucuronide beta-glucuronidase | CD6168 Glucuronide + Water -> CD6168 + D-glucuronate + 2 proton | cytosol | - | 1169352.3.1795_56.peg | -
CHLPHNCL_GLC_GLCAASE: Chloramphenicol 3-Glucuronide beta-glucuronidase | Chloramphenicol 3-Glucuronide + Water -> Chloramphenicol + D-glucuronate | cytosol | - | 1169352.3.1795_56.peg | -
CLCXB_C_GLC_GLCAASE: Carboxycelecoxib Glucuronide beta-glucuronidase | Carboxycelecoxib Glucuronide + Water -> Carboxycelecoxib + D-glucuronate + proton | cytosol | - | 1169352.3.1795_56.peg | -
CLCXB_GLC_GLCAASE: Celecoxib Glucuronide beta-glucuronidase | Celecoxib Glucuronide + Water -> Celecoxib + D-glucuronate | cytosol | - | 1169352.3.1795_56.peg | -
CLOBI_GLC_GLCAASE: Clopidogrel Acyl-Beta-D-Glucuronide beta-glucuronidase | Clopidogrel Acyl-Beta-D-Glucuronide + Water -> Clopidogrel Carboxylic Acid + D-glucuronate | cytosol | - | 1169352.3.1795_56.peg | -
CVM1GLUC_GLCAASE: cerivastatin-M1-glucuronide beta-glucuronidase | cerivastatin-M1-glucuronide + Water -> cerivastatin-M1 + D-glucuronate | cytosol | - | 1169352.3.1795_56.peg | -
CVM23GLUC_GLCAASE: cerivastatin-M23-glucuronide beta-glucuronidase | cerivastatin-M23-glucuronide + Water -> cerivastatin-M23 + D-glucuronate | cytosol | - | 1169352.3.1795_56.peg | -
CZP_NRepp: Clonazepam Microbiota nitroreduction, periplasmatic | Clonazepam [periplasm] + 3 proton [cytosol] + 3 Nicotinamide adenine dinucleotide phosphate - reduced [cytosol] <-> 7-Aminoclonazepam [periplasm] + 2 Water [cytosol] + 3 Nicotinamide adenine dinucleotide phosphate [cytosol] | several | - | - | -
DAA_GLC_GLCAASE: Deaminated Amiodarone Glucuronide (M14) beta-glucuronidase | Deaminated Amiodarone Glucuronide (M14) + Water -> Deaminated Amiodarone (M5) + D-glucuronate | cytosol | - | 1169352.3.1795_56.peg | -
DCF_GLC_GLCAASE: Diclofenac Acyl Glucuronide beta-glucuronidase | Diclofenac Acyl Glucuronide + Water -> Diclofenac + D-glucuronate + proton | cytosol | - | 1169352.3.1795_56.peg | -
DDEA_GLC_GLCAASE: Di-N-Desethylamiodarone Glucuronide Conjugate (DDEA_Glc) beta-glucuronidase | Di-N-Desethylamiodarone Glucuronide Conjugate (DDEA_Glc) + Water -> Di-N-Desethylamiodarone (DDEA) + D-glucuronate | cytosol | - | 1169352.3.1795_56.peg | -
DES_ASTZL_GLC_GLCAASE: Desmethylastemozole Glucuronide beta-glucuronidase | Desmethylastemozole Glucuronide + Water -> Desmethylastemizole + D-glucuronate | cytosol | - | 1169352.3.1795_56.peg | -
DIGOXIN_GLC_GLCAASE: Digoxin 16-Glucuronide beta-glucuronidase | Digoxin 16-Glucuronide + Water -> Digoxin + D-glucuronate + proton | cytosol | - | 1169352.3.1795_56.peg | -
DLB_GLC_GLCAASE: Deleobuvir Glucuronide beta-glucuronidase | Deleobuvir Glucuronide + Water -> Deleobuvir + D-glucuronate + 2 proton | cytosol | - | 1169352.3.1795_56.peg | -
DNPZ_M11_GLCAASE: Donepezil Metabolite M11 beta-glucuronidase | Donepezil Metabolite M11 + Water -> 6-O-Desmethyldonepezil + D-glucuronate | cytosol | - | 1169352.3.1795_56.peg | -
DNPZ_M12_GLCAASE: Donepezil Metabolite M12 beta-glucuronidase | Donepezil Metabolite M12 + Water -> 5-O-Desmethyl Donepezil + D-glucuronate | cytosol | - | 1169352.3.1795_56.peg | -
DNPZ_M13_GLCAASE: Donepezil Metabolite M13 beta-glucuronidase | Donepezil Metabolite M13 + Water -> Donepezil Metabolite M9 + D-glucuronate | cytosol | - | 1169352.3.1795_56.peg | -
DNPZ_M14_GLCAASE: Donepezil Metabolite M14 beta-glucuronidase | Donepezil Metabolite M14 + Water -> Donepezil Metabolite M9 + D-glucuronate | cytosol | - | 1169352.3.1795_56.peg | -
DOH_ETR_GLC_GLCAASE: Etravarine Dihydroxylated Glucuronide beta-glucuronidase | Etravarine Dihydroxylated Glucuronide + Water -> Etravarine Dihydroxylated (M4, M5, M6) + D-glucuronate + proton | cytosol | - | 1169352.3.1795_56.peg | -
DOH_VCZ_GLC_GLCAASE: Dihydroxyvoriconazole Glucuronide beta-glucuronidase | Dihydroxyvoriconazole Glucuronide + Water -> Dihydroxyvoriconazole + D-glucuronate + proton | cytosol | - | 1169352.3.1795_56.peg | -
DXO_GLC_GLCAASE: Dextrorphan O-Glucuronide beta-glucuronidase | Dextrorphan O-Glucuronide + Water -> Dextrorphan + D-glucuronate + proton | cytosol | - | 1169352.3.1795_56.peg | -
EFV_GLC_GLCAASE: Efavirenz Glucuronide beta-glucuronidase | Efavirenz Glucuronide + Water -> Efavirenz + D-glucuronate + proton | cytosol | - | 1169352.3.1795_56.peg | -
ELTR_GLC_GLCAASE: Eltrombopag Glucuronide (M2) beta-glucuronidase | Eltrombopag Glucuronide (M2) + Water -> Eltrombopag + D-glucuronate + proton | cytosol | - | 1169352.3.1795_56.peg | -
ELTR_M4_GLCAASE: Eltrombopag M4 (Glucuronide Conjugate) beta-glucuronidase | Eltrombopag M4 (Glucuronide Conjugate) + Water -> D-glucuronate + proton + Sb_Y (Intermediate Of M4) | cytosol | - | 1169352.3.1795_56.peg | -
ESTRADIOLGLC_GLCAASE: Estradiol-17-glucuronide beta-glucuronidase | 17beta-estradiol 3-glucosiduronic acid + Water -> Estradiol c + D-glucuronate + proton | cytosol | - | 1169352.3.1795_56.peg | -
ESTRIOLGLC_GLCAASE: Estriol-16-glucuronide beta-glucuronidase | 16-Glucuronide-estriol + Water -> Estriol c + D-glucuronate + proton | cytosol | - | 1169352.3.1795_56.peg | -
ESTRONEGLC_GLCAASE: Estrone-3-glucuronide beta-glucuronidase | estrone 3-glucosiduronic acid + Water -> Estrone cytosol + D-glucuronate + proton | cytosol | - | 1169352.3.1795_56.peg | -
EZTMB_GLC_GLCAASE: Ezetimibe Glucuronide beta-glucuronidase | Ezetimibe Glucuronide + Water -> Ezetimibe + D-glucuronate | cytosol | - | 1169352.3.1795_56.peg | -
FCSND: Cytosine Deaminase (5-Fluorocytosine) | 5-Fluorocytosine + Water + proton -> 5-Fluorouracil + Ammonium | cytosol | - | 1169352.3.770.peg | -
FCSNDepp: Cytosine Deaminase (5-Fluorocytosine), periplasmatic | 5-Fluorocytosine + Water + proton -> 5-Fluorouracil + Ammonium | periplasm | - | - | -
FVSGLUC_GLCAASE: fluvstatin-glucuronide beta-glucuronidase | fluvstatin-glucuronide + Water -> fluvastatin + D-glucuronate | cytosol | - | 1169352.3.1795_56.peg | -
FVSTETGLU_GLCAASE: des-isopropyl-dihydro-fluvastatin-tetranor-glucuronide beta-glucuronidase | des-isopropyl-dihydro-fluvastatin-tetranor-glucuronide + Water -> des-isopropyl-dihydro-fluvastatin-tetranor + D-glucuronate | cytosol | - | 1169352.3.1795_56.peg | -
GLTMN_GLC_GLCAASE: Galantamine Glucuronide beta-glucuronidase | Galantamine Glucuronide + Water -> D-glucuronate + Galantamine | cytosol | - | 1169352.3.1795_56.peg | -
GMFL_GLC_GLCAASE: Gemfibrozil 1-O-Beta-Glucuronide beta-glucuronidase | Gemfibrozil 1-O-Beta-Glucuronide + Water -> D-glucuronate + Gemfibrozil + proton | cytosol | - | 1169352.3.1795_56.peg | -
GMFL_MIII_GLC_GLCAASE: M3 Glucuronide beta-glucuronidase | M3 Glucuronide + Water -> D-glucuronate + Gemfibrozil M3 (Benzoic Acid Metabolite) + proton | cytosol | - | 1169352.3.1795_56.peg | -
GMFL_MII_GLC_GLCAASE: M2 Glucuronide beta-glucuronidase | M2 Glucuronide + Water -> D-glucuronate + Gemfibrozil M2 (Benzyl Alcohol Metabolite) + proton | cytosol | - | 1169352.3.1795_56.peg | -
GMFL_MI_GLC_GLCAASE: M1 Glucuronide beta-glucuronidase | M1 Glucuronide + Water -> D-glucuronate + Gemfibrozil M1 (4-Ring Hydroxylated Metabolite) + proton | cytosol | - | 1169352.3.1795_56.peg | -
GTACMP_GLCAASE: glucuronide-thiomethyl-acetaminophen conjugate beta-glucuronidase | glucuronide-thiomethyl-acetaminophen conjugate + Water -> D-glucuronate + thiomethyl-conjugate-acetaminophen | cytosol | - | 1169352.3.1795_56.peg | -
HKtpp: H+/K+ Gastric/Non-Gastric P-ATPase And ABC ATPase, periplasmatic | ATP [cytosol] + Water [cytosol] + potassium [periplasm] -> ADP [cytosol] + proton [periplasm] + potassium [cytosol] + hydrogenphosphate [cytosol] | several | 3.6.3.10, 3.6.3.12 | - | -
HST_37_DIGLC_GLCAASE: Hesperetin 3 7-Diglucuronide beta-glucuronidase | Water + Hesperetin 3,7-Diglucuronide -> D-glucuronate + Hesperetin 7-O-Glucuronide (Aglycone Of Hesperidin) | cytosol | - | 1169352.3.1795_56.peg | -
HST_7_GLC_GLCAASE: Hesperetin 7-O-Glucuronide (Aglycone Of Hesperidin) beta-glucuronidase | Water + Hesperetin 7-O-Glucuronide (Aglycone Of Hesperidin) -> D-glucuronate + Hesperetin | cytosol | - | 1169352.3.1795_56.peg | -
HST_37_DIGLC_GLCAASE2: Hesperetin 3 7-Diglucuronide beta-glucuronidase | Water + Hesperetin 3,7-Diglucuronide -> D-glucuronate + Hesperetin 3-O-Glucuronide (Aglycone Of Hesperidin) | cytosol | - | 1169352.3.1795_56.peg | -
HST_3_GLC_GLCAASE: Hesperetin 3-O-Glucuronide (Aglycone Of Hesperidin) beta-glucuronidase | Water + Hesperetin 3-O-Glucuronide (Aglycone Of Hesperidin) -> D-glucuronate + Hesperetin | cytosol | - | 1169352.3.1795_56.peg | -
HST_3GLC_7S_GLCAASE: Hesperetin 3-O-Glucuronide 7-Sulfate beta-glucuronidase | Water + Hesperetin 3-O-Glucuronide 7-Sulfate -> D-glucuronate + proton + Hesperetin 7-O-Sulfate | cytosol | - | 1169352.3.1795_56.peg | -
HST_7GLC_3S_GLCAASE: Hesperetin 7-O-Glucuronide 3-Sulfate beta-glucuronidase | Water + Hesperetin 7-O-Glucuronide 3-Sulfate -> D-glucuronate + proton + Hesperetin 3-O-Sulfate | cytosol | - | 1169352.3.1795_56.peg | -
IBUPGLUC_GLCAASE: ibuprofen acyl glucuronide beta-glucuronidase | Water + ibuprofen acyl glucuronide -> D-glucuronate + proton + ibuprofen-S | cytosol | - | 1169352.3.1795_56.peg | -
IMN_GLC_GLCAASE: Indomethacin Glucuronide beta-glucuronidase | Water + Indomethacin Glucuronide -> D-glucuronate + proton + Indomethacin | cytosol | - | 1169352.3.1795_56.peg | -
INV_M1_GLCAASE: Indanyl Glucuronide M1 beta-glucuronidase | Water + Indanyl Glucuronide M1 -> D-glucuronate + proton + Indinavir | cytosol | - | 1169352.3.1795_56.peg | -
ISNZDAc: 5-aminosalicylic acid acetylation | Acetyl-CoA + Isoniazid <-> N-Acetylisoniazid + Coenzyme A | cytosol | - | 1169352.3.1586_48.peg | -
ISOSORBIDE_5MN_GLC_GLCAASE: Isosorbide 5-Mononitrate 2-Beta-D-Glucuronide beta-glucuronidase | Water + Isosorbide 5-Mononitrate 2-Beta-D-Glucuronide -> D-glucuronate + Isosorbide 5-Mononitrate | cytosol | - | 1169352.3.1795_56.peg | -
KPROFEN_GLC_GLCAASE: Ketoprofen Glucuronide beta-glucuronidase | Water + Ketoprofen Glucuronide -> D-glucuronate + proton + Ketoprofen (2-(3-Benzoylphenyl)Propionic Acid) | cytosol | - | 1169352.3.1795_56.peg | -
LSTN1GLUC_GLCAASE: Losartan-N1-glucuronide beta-glucuronidase | Water + Losartan-N1-glucuronide -> D-glucuronate + proton + Losartan | cytosol | - | 1169352.3.1795_56.peg | -
LSTNM4_GLCAASE: Losartan-M4 (glucuronide derivative) beta-glucuronidase | Water + Losartan-M4 (glucuronide derivative) -> D-glucuronate + proton + Losartan-E3174/ losartan-M6 | cytosol | - | 1169352.3.1795_56.peg | -
LSTNM7_GLCAASE: Losartan-N2-glucuronide / Losartan-M7 beta-glucuronidase | Water + Losartan-N2-glucuronide / Losartan-M7 -> D-glucuronate + proton + Losartan | cytosol | - | 1169352.3.1795_56.peg | -
MDZGLC_GLCAASE: Midazolam-glucuronide beta-glucuronidase | Water + Midazolam-Glucuronide -> D-glucuronate + proton + Midazolam | cytosol | - | 1169352.3.1795_56.peg | -
MDZ_GLC_GLCAASE: Midazolam Glucuronide beta-glucuronidase | Water + Midazolam Glucuronide -> D-glucuronate + Midazolam | cytosol | - | 1169352.3.1795_56.peg | -
MISO_GLC_GLCAASE: Misonidazole Glucuronide beta-glucuronidase | Water + Misonidazole Glucuronide -> D-glucuronate + Misonidazole | cytosol | - | 1169352.3.1795_56.peg | -
MRPHN_3GLC_GLCAASE: Morphine 3-Glucuronide beta-glucuronidase | Water + Morphine 3-Glucuronide -> D-glucuronate + proton + Morphine | cytosol | - | 1169352.3.1795_56.peg | -
MRPHN_6GLC_GLCAASE: Morphine 6-Glucuronide beta-glucuronidase | Water + Morphine 6-Glucuronide -> D-glucuronate + proton + Morphine | cytosol | - | 1169352.3.1795_56.peg | -
MTZ_GLC_GLCAASE: Metronidazole Beta-D-Glucuronide beta-glucuronidase | Water + Metronidazole Beta-D-Glucuronide -> D-glucuronate + Metronidazole | cytosol | - | 1169352.3.1795_56.peg | -
NSLDP_M5_GLC_GLCAASE: Nisoldipine (M5) Glucuronide beta-glucuronidase | Water + Nisoldipine (M5) Glucuronide -> D-glucuronate + proton + Nisoldipine (M5) | cytosol | - | 1169352.3.1795_56.peg | -
NVERP_GLC_GLCAASE: Norverapamil Glucuronide beta-glucuronidase | Water + proton + Norverapamil Glucuronide -> D-glucuronate + Norverapamil | cytosol | - | 1169352.3.1795_56.peg | -
NVERPtepp: beta-glucuronidase reaction product export Norverapamil, periplasmatic | Norverapamil [cytosol] -> Norverapamil [periplasm] | several | - | - | -
NZP_NRepp: Nitrazepam Microbiota nitroreduction, periplasmatic | 3 proton [periplasm] + 3 Nicotinamide adenine dinucleotide phosphate - reduced [cytosol] + Nitrazepam, Benzalin, Neozepam [periplasm] <-> 7-Amino Nitrozepam [periplasm] + 2 Water [periplasm] + 3 Nicotinamide adenine dinucleotide phosphate [cytosol] | several | - | - | -
N_OH_PHTN_GLC_GLCAASE: N-Hydroxylated Phenacetin Glucuronide beta-glucuronidase | N-Hydroxylated Phenacetin Glucuronide + Water -> N-Hydroxylated Phenacetin + D-glucuronate | cytosol | - | 1169352.3.1795_56.peg | -
ODSM_EGLTMN_GLC_GLCAASE: O-Desmethylepigalantamine Glucuronide beta-glucuronidase | Water + O-Desmethylepigalantamine Glucuronide -> D-glucuronate + O-Desmethylepigalantamine | cytosol | - | 1169352.3.1795_56.peg | -
ODSM_GLTMN_GLC_GLCAASE: O-Desmethylgalantamine Glucuronide beta-glucuronidase | Water + O-Desmethylgalantamine Glucuronide -> D-glucuronate + O-Desmethylgalantamine | cytosol | - | 1169352.3.1795_56.peg | -
OH_ETR_GLC_GLCAASE: Etravarine Monohydroxylated Glucuronide (M7) beta-glucuronidase | Water + Etravarine Monohydroxylated Glucuronide (M7) -> D-glucuronate + proton + Etravarine Monohydroxylated (M1, M2, M3) | cytosol | - | 1169352.3.1795_56.peg | -
OH_PBL_GLC_GLCAASE: Phenobarbital O-Glucuronide beta-glucuronidase | Water + Phenobarbital O-Glucuronide -> D-glucuronate + P-Hydroxyphenobarbital | cytosol | - | 1169352.3.1795_56.peg | -
PHPPA_GLC_GLCAASE: 3-(3-Hydroxyphenyl)Propionate Glucuronide beta-glucuronidase | Water + 3-(3-Hydroxyphenyl)Propionate Glucuronide -> D-glucuronate + p-hydroxyphenylpropionic acid | cytosol | - | 1169352.3.1795_56.peg | -
PHTN_GLC_GLCAASE: Phenacetin Glucuronide beta-glucuronidase | Water + Phenacetin Glucuronide -> N-Hydroxylated Phenacetin + D-glucuronate | cytosol | - | 1169352.3.1795_56.peg | -
PROB_GLC_GLCAASE: Probenecid Acyl Beta-D-Glucuronide beta-glucuronidase | Water + Probenecid Acyl Beta-D-Glucuronide -> D-glucuronate + proton + Probenecid | cytosol | - | 1169352.3.1795_56.peg | -
PRONT_GLC_GLCAASE: Prontosil Glucuronide beta-glucuronidase | Water + Prontosil Glucuronide -> D-glucuronate + Prontosil | cytosol | - | 1169352.3.1795_56.peg | -
PROPL_GLC_GLCAASE: Propranolol Glucuronide beta-glucuronidase | Water + Propranolol Glucuronide -> D-glucuronate + Propranolol | cytosol | - | 1169352.3.1795_56.peg | -
PRX_MII_GLC_GLCAASE: Paroxetine Mii Glucuronide beta-glucuronidase | Water + Paroxetine Mii Glucuronide -> D-glucuronate + proton + Paroxetine Mii | cytosol | - | 1169352.3.1795_56.peg | -
PRX_MI_GLC_GLCAASE: Paroxetine Mi Glucuronide beta-glucuronidase | Water + Paroxetine Mi Glucuronide -> D-glucuronate + proton + Paroxetine Mi | cytosol | - | 1169352.3.1795_56.peg | -
PTVSTGLUC_GLCAASE: pitavastatin-glucuronide beta-glucuronidase | 2 Water + pitavastatin-glucuronide -> 2 D-glucuronate + 2 proton + pitavastatin | cytosol | - | 1169352.3.1795_56.peg | -
PVSGLUC_GLCAASE: pravastatin glucuronide beta-glucuronidase | Water + pravastatin glucuronide -> D-glucuronate + pravastatin | cytosol | - | 1169352.3.1795_56.peg | -
R406_GLC_GLCAASE: Lactam N-Glucuronide Of R406 beta-glucuronidase | Water + Lactam N-Glucuronide Of R406 -> D-glucuronate + proton + R406 | cytosol | - | 1169352.3.1795_56.peg | -
R529_GLC_GLCAASE: Glucuronide R529 beta-glucuronidase | Water + Glucuronide R529 -> D-glucuronate + proton + R529 | cytosol | - | 1169352.3.1795_56.peg | -
REGFNB_GLC_GLCAASE: Regorafenib-glucuronide beta-glucuronidase | Water + regorafenib-N-ß-glucuronide -> D-glucuronate + proton + Regorafenib | cytosol | - | 1169352.3.1795_56.peg | -
REP_GLC_GLCAASE: Repaglinide Acyl-Beta-D-Glucuronide beta-glucuronidase | Water + Repaglinide Acyl-Beta-D-Glucuronide -> D-glucuronate + proton + Repaglinide | cytosol | - | 1169352.3.1795_56.peg | -
RPN_104557_CB_GLC_GLCAASE: SKF 104557 Carbamyl Glucuronide beta-glucuronidase | Water + SKF 104557 Carbamyl Glucuronide -> Carbon dioxide + D-glucuronate + proton + SKF 104557 (N-Despropyl Ropinirole) | cytosol | - | 1169352.3.1795_56.peg | -
RPN_96990_GLC_GLCAASE: SKF 96990 Glucuronide beta-glucuronidase | Water + SKF 96990 Glucuronide -> D-glucuronate + SKF 96990 | cytosol | - | 1169352.3.1795_56.peg | -
RPN_OH_GLC_GLCAASE: SKF 89124 Glucuronide beta-glucuronidase | Water + SKF 89124 Glucuronide -> D-glucuronate + Hydroxy Ropinirole | cytosol | - | 1169352.3.1795_56.peg | -
RSVGLUC_GLCAASE: rosuvastatin-glucuronide beta-glucuronidase | 2 Water + rosuvastatin-glucuronide -> 2 D-glucuronate + 2 proton + rosuvastatin | cytosol | - | 1169352.3.1795_56.peg | -
R_6OH_WARF_GLC_GLCAASE: R-6-Hydroxywarfarin Glucuronate beta-glucuronidase | R-6-Hydroxywarfarin Glucuronate + Water -> R-6-Hydroxywarfarin + D-glucuronate + 2 proton | cytosol | - | 1169352.3.1795_56.peg | -
R_7OH_WARF_GLC_GLCAASE: R-7-Hydroxy Warfarin Glucuronate beta-glucuronidase | R-7-Hydroxy Warfarin Glucuronate + Water -> R-7-Hydroxywarfarin + D-glucuronate + 2 proton | cytosol | - | 1169352.3.1795_56.peg | -
R_8OH_WARF_GLC_GLCAASE: R-8-Hydroxywarfarin Glucuronate beta-glucuronidase | R-8-Hydroxywarfarin Glucuronate + Water -> R-8-Hydroxywarfarin + D-glucuronate + 2 proton | cytosol | - | 1169352.3.1795_56.peg | -
SCH_488128_GLCAASE: SCH 488128 beta-glucuronidase | Water + SCH 488128 -> Ezetimibe + D-glucuronate | cytosol | - | 1169352.3.1795_56.peg | -
SCH_57871_GLC_GLCAASE: SCH 57871 Glucuronide beta-glucuronidase | Water + SCH 57871 Glucuronide -> D-glucuronate + SCH 57871 | cytosol | - | 1169352.3.1795_56.peg | -
SELRdmqpp: Selenate reductase (2-demethylmenaquinone), periplasmatic | 2-Demethylmenaquinol 8 [cytosol] + selenate [periplasm] -> 2-Demethylmenaquinone 8 [cytosol] + Water [periplasm] + selenite [periplasm] | several | - | - | -
SELRmqpp: Selenate reductase (Menaquinol), periplasmatic | Menaquinol 8 [cytosol] + selenate [periplasm] -> Water [periplasm] + Menaquinone 8 [cytosol] + selenite [periplasm] | several | - | - | -
SFND_1689_GLC_GLCAASE: Nw 1689 Acyl Glucuronide beta-glucuronidase | Water + Nw 1689 Acyl Glucuronide -> D-glucuronate + proton + Nw 1689 (N-Dealkylated Safinamide) | cytosol | - | 1169352.3.1795_56.peg | -
SFTZ_GLC_GLCAASE: Sulfathiazole Glucuronide beta-glucuronidase | Water + Sulfathiazole Glucuronide -> D-glucuronate + Sulfathiazole | cytosol | - | 1169352.3.1795_56.peg | -
SIMVGLUC_GLCAASE: simvastatin-acyl-glucuronide beta-glucuronidase | Water + simvastatin-acyl-glucuronide -> D-glucuronate + proton + simvastatin dihydroxy acid form | cytosol | - | 1169352.3.1795_56.peg | -
SMAP_GLC_GLCAASE: 2-Sulfamoylacetylphenol Glucuronide beta-glucuronidase | Water + 2-Sulfamoylacetylphenol Glucuronide -> D-glucuronate + proton + 2-Sulfamoylacetylphenol | cytosol | - | 1169352.3.1795_56.peg | -
SN38G_GLCAASE: SN38 glucuronide beta-glucuronidase | Water + SN38 glucuronide -> D-glucuronate + proton + SN-38 | cytosol | - | 1169352.3.1795_56.peg | -
SPZ_GLC_GLCAASE: Sulfinpyrazone Glucuronide beta-glucuronidase | Water + Sulfinpyrazone Glucuronide -> D-glucuronate + Sulfinpyrazone | cytosol | - | 1169352.3.1795_56.peg | -
SPZ_SFN_GLC_GLCAASE: Sulfinpyrazone Sulfone Glucuronide beta-glucuronidase | Water + Sulfinpyrazone Sulfone Glucuronide -> D-glucuronate + Sulfinpyrazone Sulfone | cytosol | - | 1169352.3.1795_56.peg | -
STG_M3_GLCAASE: Sitagliptin M3 (Ether Glucuronide Conjugate Of A Hydroxylated Derivative) beta-glucuronidase | Water + Sitagliptin M3 (Ether Glucuronide Conjugate Of A Hydroxylated Derivative) -> D-glucuronate + Sitagliptin | cytosol | - | 1169352.3.1795_56.peg | -
STG_M4_GLCAASE: Sitagliptin M4 (N-Carbomyl Glucuronide Conjugate) beta-glucuronidase | Water + proton + Sitagliptin M4 (N-Carbomyl Glucuronide Conjugate) -> Carbon dioxide + D-glucuronate + Sitagliptin | cytosol | - | 1169352.3.1795_56.peg | -
S_4OH_WARF_GLC_GLCAASE: S-4-Hydroxywarfarin Glucuronate beta-glucuronidase | S-4-Hydroxywarfarin Glucuronate + Water -> S-4-Hydroxywarfarin + D-glucuronate + 2 proton | cytosol | - | 1169352.3.1795_56.peg | -
S_6OH_WARF_GLC_GLCAASE: S-6-Hydroxywarfarin Glucuronate beta-glucuronidase | S-6-Hydroxywarfarin Glucuronate + Water -> S-6-Hydroxywarfarin + D-glucuronate + 2 proton | cytosol | - | 1169352.3.1795_56.peg | -
TAT_GLCAASE: N-(2-Methyl-3-Chlorophenyl)-Anthranilic Acid beta-glucuronidase | Water + N-(2-Methyl-3-Chlorophenyl)-Anthranilic Acid -> D-glucuronate + proton + Tolfenamic Acid | cytosol | - | 1169352.3.1795_56.peg | -
TGZ_GLC_GLCAASE: Troglitazone Glucuronide beta-glucuronidase | Water + Troglitazone Glucuronide -> D-glucuronate + Troglitazone | cytosol | - | 1169352.3.1795_56.peg | -
THD2pp: NAD(P) transhydrogenase, periplasmatic | 2 proton [periplasm] + Nicotinamide adenine dinucleotide - reduced [cytosol] + Nicotinamide adenine dinucleotide phosphate [cytosol] -> 2 proton [cytosol] + Nicotinamide adenine dinucleotide [cytosol] + Nicotinamide adenine dinucleotide phosphate - reduced [cytosol] | several | 1.6.1.1 | - | -
TLF_A_M1_GLCAASE: N-(2-Hydroxymethyl-3-Chlorophenyl)-Anthranilic Acid beta-glucuronidase | Water + N-(2-Hydroxymethyl-3-Chlorophenyl)-Anthranilic Acid -> D-glucuronate + proton + Tolfenamic Acid 2 | cytosol | - | 1169352.3.1795_56.peg | -
TLF_A_M2_GLCAASE: N-(2-Hydroxymethyl-3-Chloro-4-Hydroxyphenyl)-Anthranilic Acid beta-glucuronidase | Water + N-(2-Hydroxymethyl-3-Chloro-4-Hydroxyphenyl)-Anthranilic Acid -> D-glucuronate + proton + Tolfenamic Acid 2A | cytosol | - | 1169352.3.1795_56.peg | -
TLF_A_M3_GLCAASE: N-(2-Formyl-3-Chlorophenyl) Anthranilic Acid beta-glucuronidase | Water + N-(2-Formyl-3-Chlorophenyl) Anthranilic Acid -> D-glucuronate + proton + Tolfenamic Acid 3 | cytosol | - | 1169352.3.1795_56.peg | -
TLF_A_M4A_GLCAASE: Tolfenamic Acid M4A beta-glucuronidase | Water + Tolfenamic Acid M4A -> D-glucuronate + proton + Tolfenamic Acid 1A | cytosol | - | 1169352.3.1795_56.peg | -
TLF_A_M4_GLCAASE: N-(2-Methyl-3- Chloro-4-Hydroxyphenyl)-Anthranilic Acid beta-glucuronidase | Water + N-(2-Methyl-3- Chloro-4-Hydroxyphenyl)-Anthranilic Acid -> D-glucuronate + proton + Tolfenamic Acid 1A | cytosol | - | 1169352.3.1795_56.peg | -
TLF_A_M5A_GLCAASE: Tolfenamic Acid M5A beta-glucuronidase | Water + Tolfenamic Acid M5A -> D-glucuronate + Tolfenamic Acid 1B | cytosol | - | 1169352.3.1795_56.peg | -
TLF_A_M5B_GLCAASE: Tolfenamic Acid M5B beta-glucuronidase | Water + Tolfenamic Acid M5B -> D-glucuronate + N-(2-Methyl-3-Chloro-5-Hydroxyphenyl)-Anthranilic Acid | cytosol | - | 1169352.3.1795_56.peg | -
TLF_A_M5_GLCAASE: N-(2-Methyl-3-Chloro-5-Hydroxyphenyl)-Anthranilic Acid beta-glucuronidase | Water + N-(2-Methyl-3-Chloro-5-Hydroxyphenyl)-Anthranilic Acid -> D-glucuronate + proton + Tolfenamic Acid 1B | cytosol | - | 1169352.3.1795_56.peg | -
TLF_A_M6_GLCAASE: N-(2-Carboxy-3-Chlorophenyl)-Anthranilic Acid beta-glucuronidase | Water + N-(2-Carboxy-3-Chlorophenyl)-Anthranilic Acid -> D-glucuronate + proton + Tolfenamic Acid 4 | cytosol | - | 1169352.3.1795_56.peg | -
TLF_A_M9_GLCAASE: N-(2-Methyl-3-Chloro-4-Metoxyphenyl)-Anthranilic Acid beta-glucuronidase | Water + N-(2-Methyl-3-Chloro-4-Metoxyphenyl)-Anthranilic Acid -> D-glucuronate + proton + Tolfenamic Acid 1X | cytosol | - | 1169352.3.1795_56.peg | -
TLMS_GLC_GLCAASE: Telmisartan Glucuronide beta-glucuronidase | Water + Telmisartan Glucuronide -> D-glucuronate + proton + Telmisartan | cytosol | - | 1169352.3.1795_56.peg | -
TOLCP_AC_GLC_GLCAASE: Tolcapone N-Acetyl Amino Glucuronide beta-glucuronidase | Water + Tolcapone N-Acetyl Amino Glucuronide -> D-glucuronate + Tolcapone N-Acetyl Amino Metabolite | cytosol | - | 1169352.3.1795_56.peg | -
TOLCP_AM_GLC_GLCAASE: Tolcapone Amine Glucuronide beta-glucuronidase | Water + Tolcapone Amine Glucuronide -> D-glucuronate + Tolcapone Amine Derivative | cytosol | - | 1169352.3.1795_56.peg | -
TOLCP_GLC_GLCAASE: Tolcapone 3-Beta-D-Glucuronide beta-glucuronidase | Water + Tolcapone 3-Beta-D-Glucuronide -> D-glucuronate + Tolcapone | cytosol | - | 1169352.3.1795_56.peg | -
TPNO_1GLC_4G_GLCAASE: Tempol 1-O-Glucuronide And 4-O-Glucoside beta-glucuronidase | Water + Tempol 1-O-Glucuronide And 4-O-Glucoside -> D-glucuronate + proton + Tempol 4-O-Glucoside | cytosol | - | 1169352.3.1795_56.peg | -
TPNO_4GLC_GLCAASE: Tempol 4-O-Glucuronide beta-glucuronidase | Water + Tempol 4-O-Glucuronide -> D-glucuronate + proton + Tempol Hydroxylamine | cytosol | - | 1169352.3.1795_56.peg | -
TSACMGLUC_GLCAASE: thiomethyl-sulphoxide-acetaminophen-glucuronide beta-glucuronidase | Water + thiomethyl-sulphoxide-acetaminophen-glucuronide -> D-glucuronate + thiomethyl-sulphoxide-conjugate-acetaminophen | cytosol | - | 1169352.3.1795_56.peg | -
ELTR_M3_GLCAASE: Eltrombopag M3 (Glucuronide Conjugate) beta-glucuronidase | 2 S-Adenosyl-L-homocysteine + Eltrombopag M3 (Glucuronide Conjugate) + 4 proton + 2 Nicotinamide adenine dinucleotide - reduced -> 2 S-Adenosyl-L-methionine + D-glucuronate + 2 Nicotinamide adenine dinucleotide + Sb-611855 (Intermediate Of M3) | cytosol | - | 1169352.3.1795_56.peg | -
GLC3MEACP_GLCAASE: glucuronide-conjugate of 3-methoxy-acetaminophen beta-glucuronidase | S-Adenosyl-L-methionine + glucuronide-conjugate of 3-methoxy-acetaminophen + Water -> 3-methoxy-acetaminophen + S-Adenosyl-L-homocysteine + D-glucuronate + proton | cytosol | - | 1169352.3.1795_56.peg | -